One subsystem of AGORA2 Staphylococcus aureus subsp aureus 21201, a genome-scale metabolic model of Staphylococcus aureus subsp aureus 21201, version 2.01: 8 reactions and 9 genes.

- L-alanine + H2O + NAD+ → H+ + NADH + Ammonium + Pyruvate in the cytosol. L-alanine dehydrogenase (EC 1.4.1.1), encoded by 904731.3.852.peg or 904731.3.2230.peg.
- L-alanine ⇌ D-alanine in the cytosol. Alanine Racemase (EC 5.1.1.1), encoded by 904731.3.2453.peg.
- 2 D-alanine + ATP → ADP + D-Alanyl-D-alanine + H+ + phosphate in the cytosol. D-alanine--D-alanine ligase (EC 6.3.2.4), no gene assigned.
- N(omega)-(L-Arginino)succinate ⇌ L-arginine + Fumarate in the cytosol. Argininosuccinate Lyase (EC 4.3.2.1), encoded by 904731.3.1020_26.peg or 904731.3.575_25.peg.
- L-aspartate + ATP + L-citrulline → AMP + N(omega)-(L-Arginino)succinate + H+ + Diphosphate in the cytosol. Argininosuccinate Synthase (EC 6.3.4.5), encoded by 904731.3.1019_23.peg.
- L-aspartate + ATP + L-glutamine + H2O → AMP + L-asparagine + L-glutamate + H+ + Diphosphate in the cytosol. Asparagine Synthase (Glutamine-Hydrolysing) (EC 6.3.5.4), no gene assigned.
- L-asparagine + H2O → L-aspartate + Ammonium in the cytosol. L-Asparagine Amidohydrolase / Cyanoamino Acid Metabolism / Nitrogen Metabolism Ec:3.5.1.1 Ec:3.5.1.38, encoded by 904731.3.890_15.peg.
- 2-Oxoglutarate + L-aspartate ⇌ L-glutamate + Oxaloacetate in the cytosol. Aspartate Transaminase (EC 2.6.1.1), encoded by 904731.3.1877.peg or 904731.3.605.peg.

Genes: 904731.3.852.peg, 904731.3.2230.peg, 904731.3.2453.peg, 904731.3.1020_26.peg, 904731.3.575_25.peg, 904731.3.1019_23.peg, 904731.3.1877.peg, 904731.3.605.peg, 904731.3.890_15.peg

Subsystem: Alanine and aspartate metabolism